One subsystem of 1314.999 (emmamglass/PATHGENN), a genome-scale metabolic model of Streptococcus pyogenes: 8 reactions and 3 genes.
The model file names no subsystems; reactions are grouped by the subsystem or pathway that their identifiers have in BiGG, VMH, KEGG or MetaCyc, so a group may be only a fragment of its pathway.
Identifiers like blau:DQQ01_10870 are KEGG genes, often of other species, which seem to stand in for this genome's matching genes.

1. R05614, EC 2.1.1.64
   2-Octaprenyl-3-methyl-5-hydroxy-6-methoxy-1,4-benzoquinone + S-Adenosyl-L-methionine <-> Ubiquinone-8 + S-Adenosyl-homocysteine + 3 H+  (cytosol)
   Genes: blau:DQQ01_10870

2. S-Adenosyl-L-Methionine:3-(All-Trans-Octaprenyl)Benzene-1,2-Diol 2-O-Methyltransferase, EC 2.1.1.222
   2-Octaprenyl-6-hydroxyphenol + S-Adenosyl-L-methionine <-> 2-Octaprenyl-6-methoxyphenol + S-Adenosyl-homocysteine + H+  (cytosol)
   Genes: blau:DQQ01_10870

3. S-Adenosyl-L-Methionine:3-Polyprenylcatechol 1-O-Methyltransferase;, EC 2.1.1.-, 2.1.1.222
   3-Polyprenylcatechol + S-Adenosyl-L-methionine <-> 2-Polyprenyl-6-methoxyphenol + S-Adenosyl-homocysteine + H+  (cytosol)
   Genes: blau:DQQ01_10870

4. R08781, EC 2.1.1.114, 2.1.1.64
   2-Polyprenyl-3-methyl-5-hydroxy-6-methoxy-1,4-benzoquinone + S-Adenosyl-L-methionine <-> Q + S-Adenosyl-homocysteine  (cytosol)
   Genes: blau:DQQ01_10870

5. RXN-2562, EC 2.1.1.95
   delta-Tocopherol + S-Adenosyl-L-methionine -> beta-Tocopherol + S-Adenosyl-homocysteine + H+  (cytosol)
   Genes: cyb:CYB_2403

6. S-adenosyl-L-methionine:gamma-tocopherol 5-O-methyltransferase, EC 2.1.1.95
   gamma-Tocopherol + S-Adenosyl-L-methionine -> Vitamin E + S-Adenosyl-homocysteine + H+  (cytosol)
   Genes: cyb:CYB_2403

7. Tyrosine Transaminase, EC 2.6.1.1, 2.6.1.5, 2.6.1.57
   L-Tyrosine + 2-Oxoglutarate <-> p-hydroxyphenylpyruvate + L-Glutamate  (cytosol)
   Genes: mdv:C5Q96_00430

8. 4-Hydroxyphenylpyruvate Dioxygenase, EC 1.13.11.27
   O2 + p-hydroxyphenylpyruvate -> Homogentisate + CO2  (cytosol)

Subsystem: Ubiquinone and other terpenoid-quinone biosynthesis